tRNA charging in an organism or community that the file does not name
Subsystem of GCA_900106755.1 (dienerlab/2026_strain_course), a genome-scale metabolic model of an organism or community that the file does not name. It holds 21 reactions and 21 genes.

- ATP + L-Tyrosine + tRNA(Tyr) <-> H+ + AMP + PPi + L-Tyrosyl-tRNA(Tyr) in the cytosol. L-Tyrosine:tRNA(Tyr) ligase (AMP-forming) (EC 6.1.1.1), encoded by FNNN01000008_1_143.
- ATP + L-Alanine + tRNA(Ala) <-> H+ + AMP + PPi + L-Alanyl-tRNA in the cytosol. L-Alanine:tRNA(Ala) ligase (AMP-forming) (EC 6.1.1.7), encoded by FNNN01000001_1_191.
- ATP + L-Arginine + tRNA(Arg) <-> H+ + AMP + PPi + L-Arginyl-tRNA in the cytosol. L-Arginine:tRNA(Arg) ligase (AMP-forming) (EC 6.1.1.19), encoded by FNNN01000022_1_62.
- ATP + L-Aspartate + tRNA(Asn) -> H+ + AMP + PPi + Asp-tRNA(Asn) in the cytosol. L-Aspartate:tRNAAsn ligase (AMP-forming) (EC 6.1.1.23, 6.1.1.12), encoded by FNNN01000011_1_103.
- ATP + L-Asparagine + tRNA(Asn) <-> H+ + AMP + PPi + Asn-tRNA(Asn) in the cytosol. L-Asparagine:tRNA(Asn) ligase (AMP-forming) (EC 6.1.1.22), encoded by FNNN01000001_1_315.
- ATP + L-Cysteine + tRNA(Cys) <-> H+ + AMP + PPi + L-Cysteinyl-tRNA(Cys) in the cytosol. L-Cysteine:tRNA(Cys) ligase (AMP-forming) (EC 6.1.1.16), encoded by FNNN01000016_1_1.
- ATP + L-Glutamine + tRNA(Gln) <-> H+ + AMP + PPi + Gln-tRNA(Gln) in the cytosol. L-Glutamine:tRNA(Gln) ligase (AMP-forming) (EC 6.1.1.18), encoded by FNNN01000030_1_27.
- ATP + Glycine + tRNA(Gly) -> H+ + AMP + PPi + Glycyl-tRNA(Gly) in the cytosol. Glycine:tRNA(Gly) ligase (AMP-forming) (EC 6.1.1.14), encoded by FNNN01000009_1_106.
- ATP + L-Histidine + tRNA(His) <-> H+ + AMP + PPi + L-Histidyl-tRNA(His) in the cytosol. L-Histidine:tRNA(His) ligase (AMP-forming) (EC 6.1.1.21), encoded by FNNN01000004_1_175.
- ATP + L-Isoleucine + tRNA(Ile) -> H+ + AMP + PPi + L-Isoleucyl-tRNA(Ile) in the cytosol. L-Isoleucine:tRNA(Ile) ligase (AMP-forming) (EC 6.1.1.5), encoded by FNNN01000014_1_71 or FNNN01000031_1_48.
- ATP + L-Leucine + tRNA(Leu) <-> H+ + AMP + PPi + L-Leucyl-tRNA in the cytosol. L-Leucine:tRNA(Leu) ligase (AMP-forming) (EC 6.1.1.4), encoded by FNNN01000008_1_63.
- ATP + L-Methionine + tRNA(Met) <-> H+ + AMP + PPi + L-Methionyl-tRNA in the cytosol. L-Methionine:tRNAMet ligase (AMP-forming) (EC 6.1.1.10), encoded by FNNN01000022_1_6.
- ATP + L-Phenylalanine + tRNA(Phe) <-> H+ + AMP + PPi + L-Phenylalanyl-tRNA(Phe) in the cytosol. L-Phenylalanine:tRNA(Ala) ligase (AMP-forming) (EC 6.1.1.20), encoded by FNNN01000004_1_13 and FNNN01000005_1_222.
- ATP + L-Proline + tRNA(Pro) <-> 2 H+ + AMP + PPi + L-Prolyl-tRNA(Pro) in the cytosol. L-Proline:tRNA(Pro) ligase (AMP-forming) (EC 6.1.1.15), encoded by FNNN01000011_1_45.
- ATP + L-Serine + tRNA(Ser) <-> 2 H+ + AMP + PPi + L-Seryl-tRNA(Ser) in the cytosol. L-Serine:tRNA(Ser) ligase (AMP-forming) (EC 6.1.1.11), encoded by FNNN01000014_1_31.
- ATP + L-Threonine + tRNA(Thr) <-> 2 H+ + AMP + PPi + L-Threonyl-tRNA(Thr) in the cytosol. L-Threonine:tRNA(Thr) ligase (AMP-forming) (EC 6.1.1.3), encoded by FNNN01000021_1_15.
- ATP + L-Tryptophan + tRNA(Trp) -> H+ + AMP + PPi + L-Tryptophanyl-tRNA(Trp) in the cytosol. L-Tryptophan -tRNA(Trp) ligase (AMP-forming) (EC 6.1.1.2), encoded by FNNN01000001_1_323.
- ATP + L-Valine + tRNA(Val) <-> H+ + AMP + PPi + L-Valyl-tRNA(Val) in the cytosol. L-Valine:tRNAVal ligase (AMP-forming) (EC 6.1.1.9), encoded by FNNN01000014_1_71 or FNNN01000031_1_48.
- ATP + L-Aspartate + tRNA(Asp) <-> H+ + AMP + PPi + L-Aspartyl-tRNA(Asp) in the cytosol. L-Aspartate:tRNA(Asp) ligase (AMP-forming) (EC 6.1.1.23, 6.1.1.12), encoded by FNNN01000011_1_103.
- ATP + L-Glutamate + tRNA-Glu -> H+ + AMP + PPi + L-Glutamyl-tRNA-Glu in the cytosol. L-Glutamate:tRNA(Glu) ligase (AMP-forming) (EC 6.1.1.17), encoded by FNNN01000020_1_76.
- ATP + L-Lysine + tRNA(Lys) <-> H+ + AMP + PPi + L-Lysine-tRNA (Lys) in the cytosol. Lysyl-tRNA synthetase (EC 6.1.1.6), encoded by FNNN01000033_1_38.

Genes: FNNN01000008_1_143, FNNN01000001_1_191, FNNN01000022_1_62, FNNN01000011_1_103, FNNN01000001_1_315, FNNN01000016_1_1, FNNN01000030_1_27, FNNN01000009_1_106, FNNN01000004_1_175, FNNN01000014_1_71, FNNN01000031_1_48, FNNN01000008_1_63, FNNN01000022_1_6, FNNN01000004_1_13, FNNN01000005_1_222, FNNN01000011_1_45, FNNN01000014_1_31, FNNN01000021_1_15, FNNN01000001_1_323, FNNN01000020_1_76, FNNN01000033_1_38